Rab11 family-interacting protein 2 (gene RAB11FIP2, UniProt Q7L804, HMDBP08540, locus 10q26.11); also called NRip11, Rab11-FIP2 (part 1 of 11)

Organism: Homo sapiens
Location: Cell membrane; Peripheral membrane protein; Peripheral membrane protein; Recycling endosome membrane
General function: Involved in protein transport
Specific function: A Rab11 effector protein acting in the regulation of the transport of vesicles from the endosomal recycling compartment (ERC) to the plasma membrane. Also involved in receptor-mediated endocytosis and membrane trafficking of recycling endosomes, probably originating from clathrin-coated vesicles. Binds preferentially to phosphatidylinositol 3,4,5-trisphosphate (PtdInsP3) and phosphatidic acid (PA)
Domains: C2 (PF00168), RBD-FIP (PF09457)

Associated metabolites:
Guanosine triphosphate; PA(16:0/16:0); PA(16:0/18:1(11Z)); PA(16:0/18:1(9Z)); PA(16:0/18:2(9Z,12Z)); PA(18:0/18:2(9Z,12Z)); PA(18:1(11Z)/18:1(11Z)); PA(18:1(11Z)/18:1(9Z)); PA(18:1(9Z)/18:1(11Z)); PA(18:1(9Z)/18:1(9Z)); PA(O-16:0/18:0); PA(P-16:0/18:2(9Z,12Z)); PA(O-20:4(5Z,8Z,11Z,14Z)/2:0); Phosphatidylinositol 3,4,5-trisphosphate; PA(10:0/13:0); PA(10:0/17:0); PA(10:0/18:1(12Z)-2OH(9,10)); PA(10:0/18:1(12Z)-O(9S,10R)); PA(10:0/18:1(9Z)-O(12,13)); PA(10:0/18:2(10E,12Z)+=O(9)); PA(10:0/18:2(9Z,11E)+=O(13)); PA(10:0/18:3(10,12,15)-OH(9)); PA(10:0/18:3(9,11,15)-OH(13)); PA(10:0/19:0); PA(10:0/20:3(5Z,11Z,14Z)-O(8,9)); PA(10:0/20:3(5Z,8Z,11Z)-O(14R,15S)); PA(10:0/20:3(5Z,8Z,14Z)-O(11S,12R)); PA(10:0/20:3(6,8,11)-OH(5)); PA(10:0/20:3(8Z,11Z,14Z)-2OH(5,6)); PA(10:0/20:3(8Z,11Z,14Z)-O(5,6)); PA(10:0/20:4(5E,8Z,12Z,14Z)-OH(11R)); PA(10:0/20:4(5Z,7E,11Z,14Z)-OH(9)); PA(10:0/20:4(5Z,8Z,10E,14Z)-OH(12S)); PA(10:0/20:4(5Z,8Z,11Z,13E)+=O(15)); PA(10:0/20:4(5Z,8Z,11Z,13E)-OH(15S)); PA(10:0/20:4(5Z,8Z,11Z,14Z)-OH(16R)); PA(10:0/20:4(5Z,8Z,11Z,14Z)-OH(17)); PA(10:0/20:4(5Z,8Z,11Z,14Z)-OH(18R)); PA(10:0/20:4(5Z,8Z,11Z,14Z)-OH(19S)); PA(10:0/20:4(5Z,8Z,11Z,14Z)-OH(20)); PA(10:0/20:4(6E,8Z,11Z,13E)-2OH(5S,15S)); PA(10:0/20:4(6E,8Z,11Z,14Z)+=O(5)); PA(10:0/20:4(6E,8Z,11Z,14Z)-OH(5S)); PA(10:0/20:4(6Z,8E,10E,14Z)-2OH(5S,12R)); PA(10:0/20:4(7E,9E,11Z,13E)-3OH(5S,6R,15S)); PA(10:0/20:4(8Z,11Z,14Z,17Z)-2OH(5S,6R)); PA(10:0/20:5(5Z,8Z,10E,14Z,17Z)-OH(12)); PA(10:0/20:5(5Z,8Z,11Z,14Z,16E)-OH(18)); PA(10:0/20:5(5Z,8Z,11Z,14Z,16E)-OH(18R)); PA(10:0/20:5(6E,8Z,11Z,14Z,17Z)-OH(5)); PA(10:0/20:5(7Z,9Z,11E,13E,17Z)-3OH(5,6,15)); PA(10:0/21:0); PA(10:0/22:0); PA(10:0/22:5(4Z,7Z,10Z,13Z,19Z)-O(16,17)); PA(10:0/22:6(4Z,7Z,10Z,12E,16Z,19Z)-OH(14)); PA(10:0/22:6(4Z,7Z,10Z,13E,15E,19Z)-OH(17)); PA(10:0/22:6(4Z,7Z,11E,13Z,15E,19Z)-2OH(10S,17)); PA(10:0/22:6(4Z,8Z,10Z,13Z,16Z,19Z)-OH(7)); PA(10:0/22:6(5Z,7Z,10Z,13Z,16Z,19Z)-OH(4)); PA(10:0/22:6(5Z,8E,10Z,13Z,15E,19Z)-2OH(7S, 17S)); PA(10:0/5-iso PGF2VI); PA(10:0/6 keto-PGF1alpha); PA(10:0/8:0); PA(10:0/a-13:0); PA(10:0/a-15:0); PA(10:0/a-17:0); PA(10:0/a-21:0); PA(10:0/a-25:0); PA(10:0/i-12:0); PA(10:0/i-13:0); PA(10:0/i-14:0); PA(10:0/i-15:0); PA(10:0/i-16:0); PA(10:0/i-17:0); PA(10:0/i-18:0); PA(10:0/i-19:0); PA(10:0/i-20:0); PA(10:0/i-21:0); PA(10:0/i-22:0); PA(10:0/i-24:0); PA(10:0/LTE4); PA(10:0/PGD1); PA(10:0/PGD2); PA(10:0/PGE1); PA(10:0/PGE2); PA(10:0/PGF1alpha); PA(10:0/PGF2alpha); PA(10:0/PGJ2); PA(10:0/TXB2); PA(12:0/18:1(12Z)-2OH(9,10)); PA(12:0/18:1(12Z)-O(9S,10R)); PA(12:0/18:1(9Z)-O(12,13)); PA(12:0/18:2(10E,12Z)+=O(9)); PA(12:0/18:2(9Z,11E)+=O(13)); PA(12:0/18:3(10,12,15)-OH(9)); PA(12:0/18:3(9,11,15)-OH(13)); PA(12:0/20:3(5Z,8Z,11Z)-O(14R,15S)); PA(12:0/20:3(5Z,8Z,14Z)-O(11S,12R)); PA(12:0/20:3(6,8,11)-OH(5)); PA(12:0/20:3(8Z,11Z,14Z)-2OH(5,6)); PA(12:0/20:3(8Z,11Z,14Z)-O(5,6)); PA(12:0/20:4(5E,8Z,12Z,14Z)-OH(11R)); PA(12:0/20:4(5Z,7E,11Z,14Z)-OH(9)); PA(12:0/20:4(5Z,8Z,10E,14Z)-OH(12S)); PA(12:0/20:4(5Z,8Z,11Z,13E)+=O(15)); PA(12:0/20:4(5Z,8Z,11Z,13E)-OH(15S)); PA(12:0/20:4(5Z,8Z,11Z,14Z)-OH(16R)); PA(12:0/20:4(5Z,8Z,11Z,14Z)-OH(17)); PA(12:0/20:4(5Z,8Z,11Z,14Z)-OH(18R)); PA(12:0/20:4(5Z,8Z,11Z,14Z)-OH(19S)); PA(12:0/20:4(5Z,8Z,11Z,14Z)-OH(20)); PA(12:0/20:4(6E,8Z,11Z,13E)-2OH(5S,15S)); PA(12:0/20:4(6E,8Z,11Z,14Z)+=O(5)); PA(12:0/20:4(6E,8Z,11Z,14Z)-OH(5S)); PA(12:0/20:4(6Z,8E,10E,14Z)-2OH(5S,12R)); PA(12:0/20:4(7E,9E,11Z,13E)-3OH(5S,6R,15S)); PA(12:0/20:4(8Z,11Z,14Z,17Z)-2OH(5S,6R)); PA(12:0/20:5(5Z,8Z,10E,14Z,17Z)-OH(12)); PA(12:0/20:5(5Z,8Z,11Z,14Z,16E)-OH(18)); PA(12:0/20:5(5Z,8Z,11Z,14Z,16E)-OH(18R)); PA(12:0/20:5(6E,8Z,11Z,14Z,17Z)-OH(5)); PA(12:0/20:5(7Z,9Z,11E,13E,17Z)-3OH(5,6,15)); PA(12:0/22:5(4Z,7Z,10Z,13Z,19Z)-O(16,17)); PA(12:0/22:6(4Z,7Z,10Z,12E,16Z,19Z)-OH(14)); PA(12:0/22:6(4Z,7Z,10Z,13E,15E,19Z)-OH(17)); PA(12:0/22:6(4Z,7Z,11E,13Z,15E,19Z)-2OH(10S,17)); PA(12:0/22:6(4Z,8Z,10Z,13Z,16Z,19Z)-OH(7)); PA(12:0/22:6(5Z,7Z,10Z,13Z,16Z,19Z)-OH(4)); PA(12:0/22:6(5Z,8E,10Z,13Z,15E,19Z)-2OH(7S, 17S)); PA(12:0/5-iso PGF2VI); PA(12:0/6 keto-PGF1alpha); PA(12:0/LTE4); PA(12:0/PGD1); PA(12:0/PGD2); PA(12:0/PGE1); PA(12:0/PGE2); PA(12:0/PGF1alpha); PA(12:0/PGF2alpha); PA(12:0/PGJ2); PA(12:0/TXB2); PA(13:0/18:1(12Z)-2OH(9,10)); PA(13:0/18:1(12Z)-O(9S,10R)); PA(13:0/18:1(9Z)-O(12,13)); PA(13:0/18:2(10E,12Z)+=O(9)); PA(13:0/18:2(9Z,11E)+=O(13)); PA(13:0/18:3(10,12,15)-OH(9)); PA(13:0/18:3(9,11,15)-OH(13)); PA(13:0/20:3(5Z,11Z,14Z)-O(8,9)); PA(13:0/20:3(5Z,8Z,11Z)-O(14R,15S)); PA(13:0/20:3(5Z,8Z,14Z)-O(11S,12R)); PA(13:0/20:3(6,8,11)-OH(5)); PA(13:0/20:3(8Z,11Z,14Z)-2OH(5,6)); PA(13:0/20:3(8Z,11Z,14Z)-O(5,6)); PA(13:0/20:4(5E,8Z,12Z,14Z)-OH(11R)); PA(13:0/20:4(5Z,7E,11Z,14Z)-OH(9)); PA(13:0/20:4(5Z,8Z,10E,14Z)-OH(12S)); PA(13:0/20:4(5Z,8Z,11Z,13E)+=O(15)); PA(13:0/20:4(5Z,8Z,11Z,13E)-OH(15S)); PA(13:0/20:4(5Z,8Z,11Z,14Z)-OH(16R)); PA(13:0/20:4(5Z,8Z,11Z,14Z)-OH(17)); PA(13:0/20:4(5Z,8Z,11Z,14Z)-OH(18R)); PA(13:0/20:4(5Z,8Z,11Z,14Z)-OH(19S)); PA(13:0/20:4(5Z,8Z,11Z,14Z)-OH(20)); PA(13:0/20:4(6E,8Z,11Z,13E)-2OH(5S,15S)); PA(13:0/20:4(6E,8Z,11Z,14Z)+=O(5)); PA(13:0/20:4(6E,8Z,11Z,14Z)-OH(5S)); PA(13:0/20:4(6Z,8E,10E,14Z)-2OH(5S,12R)); PA(13:0/20:4(7E,9E,11Z,13E)-3OH(5S,6R,15S)); PA(13:0/20:4(8Z,11Z,14Z,17Z)-2OH(5S,6R)); PA(13:0/20:5(5Z,8Z,10E,14Z,17Z)-OH(12)); PA(13:0/20:5(5Z,8Z,11Z,14Z,16E)-OH(18)); PA(13:0/20:5(5Z,8Z,11Z,14Z,16E)-OH(18R)); PA(13:0/20:5(6E,8Z,11Z,14Z,17Z)-OH(5)); PA(13:0/20:5(7Z,9Z,11E,13E,17Z)-3OH(5,6,15)); PA(13:0/22:5(4Z,7Z,10Z,13Z,19Z)-O(16,17)); PA(13:0/22:6(4Z,7Z,10Z,12E,16Z,19Z)-OH(14)); PA(13:0/22:6(4Z,7Z,10Z,13E,15E,19Z)-OH(17)); PA(13:0/22:6(4Z,7Z,11E,13Z,15E,19Z)-2OH(10S,17)); PA(13:0/22:6(4Z,8Z,10Z,13Z,16Z,19Z)-OH(7)); PA(13:0/22:6(5Z,7Z,10Z,13Z,16Z,19Z)-OH(4)); PA(13:0/22:6(5Z,8E,10Z,13Z,15E,19Z)-2OH(7S, 17S)); PA(13:0/5-iso PGF2VI); PA(13:0/6 keto-PGF1alpha); PA(13:0/LTE4); PA(13:0/PGD1); PA(13:0/PGD2); PA(13:0/PGE1); PA(13:0/PGE2); PA(13:0/PGF1alpha); PA(13:0/PGF2alpha); PA(13:0/PGJ2); PA(13:0/TXB2); PA(14:0/18:1(12Z)-2OH(9,10)); PA(14:0/18:1(12Z)-O(9S,10R)); PA(14:0/18:1(9Z)-O(12,13)); PA(14:0/18:2(10E,12Z)+=O(9)); PA(14:0/18:2(9Z,11E)+=O(13)); PA(14:0/18:2(9Z,12Z)); PA(14:0/18:3(10,12,15)-OH(9)); PA(14:0/18:3(6Z,9Z,12Z)); PA(14:0/18:3(9,11,15)-OH(13)); PA(14:0/18:3(9Z,12Z,15Z)); PA(14:0/18:4(6Z,9Z,12Z,15Z)); PA(14:0/20:0); PA(14:0/20:2(11Z,14Z)); PA(14:0/20:3(5Z,11Z,14Z)-O(8,9)); PA(14:0/20:3(5Z,8Z,11Z)); PA(14:0/20:3(5Z,8Z,11Z)-O(14R,15S)); PA(14:0/20:3(5Z,8Z,14Z)-O(11S,12R)); PA(14:0/20:3(6,8,11)-OH(5)); PA(14:0/20:3(8Z,11Z,14Z)); PA(14:0/20:3(8Z,11Z,14Z)-2OH(5,6)); PA(14:0/20:3(8Z,11Z,14Z)-O(5,6)); PA(14:0/20:4(5E,8Z,12Z,14Z)-OH(11R)); PA(14:0/20:4(5Z,7E,11Z,14Z)-OH(9)); PA(14:0/20:4(5Z,8Z,10E,14Z)-OH(12S)); PA(14:0/20:4(5Z,8Z,11Z,13E)+=O(15)); PA(14:0/20:4(5Z,8Z,11Z,13E)-OH(15S)); PA(14:0/20:4(5Z,8Z,11Z,14Z)); PA(14:0/20:4(5Z,8Z,11Z,14Z)-OH(16R)); PA(14:0/20:4(5Z,8Z,11Z,14Z)-OH(17)); PA(14:0/20:4(5Z,8Z,11Z,14Z)-OH(18R)); PA(14:0/20:4(5Z,8Z,11Z,14Z)-OH(19S)); PA(14:0/20:4(5Z,8Z,11Z,14Z)-OH(20)); PA(14:0/20:4(6E,8Z,11Z,13E)-2OH(5S,15S)); PA(14:0/20:4(6E,8Z,11Z,14Z)+=O(5)); PA(14:0/20:4(6E,8Z,11Z,14Z)-OH(5S)); PA(14:0/20:4(6Z,8E,10E,14Z)-2OH(5S,12R)); PA(14:0/20:4(7E,9E,11Z,13E)-3OH(5S,6R,15S)); PA(14:0/20:4(8Z,11Z,14Z,17Z)); PA(14:0/20:4(8Z,11Z,14Z,17Z)-2OH(5S,6R)); PA(14:0/20:5(5Z,8Z,10E,14Z,17Z)-OH(12)); PA(14:0/20:5(5Z,8Z,11Z,14Z,16E)-OH(18)); PA(14:0/20:5(5Z,8Z,11Z,14Z,16E)-OH(18R)); PA(14:0/20:5(5Z,8Z,11Z,14Z,17Z)); PA(14:0/20:5(6E,8Z,11Z,14Z,17Z)-OH(5)); PA(14:0/20:5(7Z,9Z,11E,13E,17Z)-3OH(5,6,15)); PA(14:0/22:0); PA(14:0/22:1(13Z)); PA(14:0/22:2(13Z,16Z)); PA(14:0/22:4(7Z,10Z,13Z,16Z)); PA(14:0/22:5(4Z,7Z,10Z,13Z,16Z)); PA(14:0/22:5(4Z,7Z,10Z,13Z,19Z)-O(16,17)); PA(14:0/22:5(7Z,10Z,13Z,16Z,19Z)); PA(14:0/22:6(4Z,7Z,10Z,12E,16Z,19Z)-OH(14)); PA(14:0/22:6(4Z,7Z,10Z,13E,15E,19Z)-OH(17)); PA(14:0/22:6(4Z,7Z,10Z,13Z,16Z,19Z)); PA(14:0/22:6(4Z,7Z,11E,13Z,15E,19Z)-2OH(10S,17)); PA(14:0/22:6(4Z,8Z,10Z,13Z,16Z,19Z)-OH(7)); PA(14:0/22:6(5Z,7Z,10Z,13Z,16Z,19Z)-OH(4)); PA(14:0/22:6(5Z,8E,10Z,13Z,15E,19Z)-2OH(7S, 17S)); PA(14:0/24:0); PA(14:0/24:1(15Z)); PA(14:0/5-iso PGF2VI); PA(14:0/6 keto-PGF1alpha); PA(14:0/LTE4); PA(14:0/PGD1); PA(14:0/PGD2); PA(14:0/PGE1); PA(14:0/PGE2); PA(14:0/PGF1alpha); PA(14:0/PGF2alpha); PA(14:0/PGJ2); PA(14:0/TXB2); PA(14:1(9Z)/14:0); PA(14:1(9Z)/18:1(12Z)-2OH(9,10)); PA(14:1(9Z)/18:1(12Z)-O(9S,10R)); PA(14:1(9Z)/18:1(9Z)-O(12,13)); PA(14:1(9Z)/18:2(10E,12Z)+=O(9)); PA(14:1(9Z)/18:2(9Z,11E)+=O(13)); PA(14:1(9Z)/18:2(9Z,12Z)); PA(14:1(9Z)/18:3(10,12,15)-OH(9)); PA(14:1(9Z)/18:3(6Z,9Z,12Z)); PA(14:1(9Z)/18:3(9,11,15)-OH(13)); PA(14:1(9Z)/18:3(9Z,12Z,15Z)); PA(14:1(9Z)/18:4(6Z,9Z,12Z,15Z)); PA(14:1(9Z)/20:2(11Z,14Z)); PA(14:1(9Z)/20:3(5Z,11Z,14Z)-O(8,9)); PA(14:1(9Z)/20:3(5Z,8Z,11Z)); PA(14:1(9Z)/20:3(5Z,8Z,11Z)-O(14R,15S)); PA(14:1(9Z)/20:3(5Z,8Z,14Z)-O(11S,12R)); PA(14:1(9Z)/20:3(6,8,11)-OH(5)); PA(14:1(9Z)/20:3(8Z,11Z,14Z)); PA(14:1(9Z)/20:3(8Z,11Z,14Z)-2OH(5,6)); PA(14:1(9Z)/20:3(8Z,11Z,14Z)-O(5,6)); PA(14:1(9Z)/20:4(5E,8Z,12Z,14Z)-OH(11R)); PA(14:1(9Z)/20:4(5Z,7E,11Z,14Z)-OH(9)); PA(14:1(9Z)/20:4(5Z,8Z,10E,14Z)-OH(12S)); PA(14:1(9Z)/20:4(5Z,8Z,11Z,13E)+=O(15)); PA(14:1(9Z)/20:4(5Z,8Z,11Z,13E)-OH(15S)); PA(14:1(9Z)/20:4(5Z,8Z,11Z,14Z)); PA(14:1(9Z)/20:4(5Z,8Z,11Z,14Z)-OH(16R)); PA(14:1(9Z)/20:4(5Z,8Z,11Z,14Z)-OH(17)); PA(14:1(9Z)/20:4(5Z,8Z,11Z,14Z)-OH(18R)); PA(14:1(9Z)/20:4(5Z,8Z,11Z,14Z)-OH(19S)); PA(14:1(9Z)/20:4(5Z,8Z,11Z,14Z)-OH(20)); PA(14:1(9Z)/20:4(6E,8Z,11Z,13E)-2OH(5S,15S)); PA(14:1(9Z)/20:4(6E,8Z,11Z,14Z)+=O(5)); PA(14:1(9Z)/20:4(6E,8Z,11Z,14Z)-OH(5S)); PA(14:1(9Z)/20:4(6Z,8E,10E,14Z)-2OH(5S,12R)); PA(14:1(9Z)/20:4(7E,9E,11Z,13E)-3OH(5S,6R,15S)); PA(14:1(9Z)/20:4(8Z,11Z,14Z,17Z)); PA(14:1(9Z)/20:4(8Z,11Z,14Z,17Z)-2OH(5S,6R)); PA(14:1(9Z)/20:5(5Z,8Z,10E,14Z,17Z)-OH(12)); PA(14:1(9Z)/20:5(5Z,8Z,11Z,14Z,16E)-OH(18)); PA(14:1(9Z)/20:5(5Z,8Z,11Z,14Z,16E)-OH(18R)); PA(14:1(9Z)/20:5(5Z,8Z,11Z,14Z,17Z)); PA(14:1(9Z)/20:5(6E,8Z,11Z,14Z,17Z)-OH(5)); PA(14:1(9Z)/20:5(7Z,9Z,11E,13E,17Z)-3OH(5,6,15)); PA(14:1(9Z)/22:1(13Z)); PA(14:1(9Z)/22:2(13Z,16Z)); PA(14:1(9Z)/22:4(7Z,10Z,13Z,16Z)); PA(14:1(9Z)/22:5(4Z,7Z,10Z,13Z,16Z)); PA(14:1(9Z)/22:5(4Z,7Z,10Z,13Z,19Z)-O(16,17)); PA(14:1(9Z)/22:5(7Z,10Z,13Z,16Z,19Z)); PA(14:1(9Z)/22:6(4Z,7Z,10Z,12E,16Z,19Z)-OH(14)); PA(14:1(9Z)/22:6(4Z,7Z,10Z,13E,15E,19Z)-OH(17)); PA(14:1(9Z)/22:6(4Z,7Z,10Z,13Z,16Z,19Z)); PA(14:1(9Z)/22:6(4Z,7Z,11E,13Z,15E,19Z)-2OH(10S,17)); PA(14:1(9Z)/22:6(4Z,8Z,10Z,13Z,16Z,19Z)-OH(7)); PA(14:1(9Z)/22:6(5Z,7Z,10Z,13Z,16Z,19Z)-OH(4)); PA(14:1(9Z)/22:6(5Z,8E,10Z,13Z,15E,19Z)-2OH(7S, 17S)); PA(14:1(9Z)/24:0); PA(14:1(9Z)/24:1(15Z)); PA(14:1(9Z)/5-iso PGF2VI); PA(14:1(9Z)/6 keto-PGF1alpha); PA(14:1(9Z)/LTE4); PA(14:1(9Z)/PGD1); PA(14:1(9Z)/PGD2); PA(14:1(9Z)/PGE1); PA(14:1(9Z)/PGE2); PA(14:1(9Z)/PGF1alpha); PA(14:1(9Z)/PGF2alpha); PA(14:1(9Z)/PGJ2); PA(14:1(9Z)/TXB2); PA(15:0/14:0); PA(15:0/14:1(9Z)); PA(15:0/18:0); PA(15:0/18:1(12Z)-2OH(9,10)); PA(15:0/18:1(12Z)-O(9S,10R)); PA(15:0/18:1(9Z)-O(12,13)); PA(15:0/18:2(10E,12Z)+=O(9)); PA(15:0/18:2(9Z,11E)+=O(13)); PA(15:0/18:2(9Z,12Z)); PA(15:0/18:3(10,12,15)-OH(9)); PA(15:0/18:3(6Z,9Z,12Z)); PA(15:0/18:3(9,11,15)-OH(13)); PA(15:0/18:3(9Z,12Z,15Z)); PA(15:0/18:4(6Z,9Z,12Z,15Z)); PA(15:0/20:0); PA(15:0/20:2(11Z,14Z)); PA(15:0/20:3(5Z,11Z,14Z)-O(8,9)); PA(15:0/20:3(5Z,8Z,11Z)); PA(15:0/20:3(5Z,8Z,11Z)-O(14R,15S)); PA(15:0/20:3(5Z,8Z,14Z)-O(11S,12R)); PA(15:0/20:3(6,8,11)-OH(5)); PA(15:0/20:3(8Z,11Z,14Z)); PA(15:0/20:3(8Z,11Z,14Z)-2OH(5,6)); PA(15:0/20:3(8Z,11Z,14Z)-O(5,6)); PA(15:0/20:4(5E,8Z,12Z,14Z)-OH(11R)); PA(15:0/20:4(5Z,7E,11Z,14Z)-OH(9)); PA(15:0/20:4(5Z,8Z,10E,14Z)-OH(12S)); PA(15:0/20:4(5Z,8Z,11Z,13E)+=O(15)); PA(15:0/20:4(5Z,8Z,11Z,13E)-OH(15S)); PA(15:0/20:4(5Z,8Z,11Z,14Z)); PA(15:0/20:4(5Z,8Z,11Z,14Z)-OH(16R)); PA(15:0/20:4(5Z,8Z,11Z,14Z)-OH(17)); PA(15:0/20:4(5Z,8Z,11Z,14Z)-OH(18R)); PA(15:0/20:4(5Z,8Z,11Z,14Z)-OH(19S)); PA(15:0/20:4(5Z,8Z,11Z,14Z)-OH(20)); PA(15:0/20:4(6E,8Z,11Z,13E)-2OH(5S,15S)); PA(15:0/20:4(6E,8Z,11Z,14Z)+=O(5)); PA(15:0/20:4(6E,8Z,11Z,14Z)-OH(5S)); PA(15:0/20:4(6Z,8E,10E,14Z)-2OH(5S,12R)); PA(15:0/20:4(7E,9E,11Z,13E)-3OH(5S,6R,15S)); PA(15:0/20:4(8Z,11Z,14Z,17Z)); PA(15:0/20:4(8Z,11Z,14Z,17Z)-2OH(5S,6R)); PA(15:0/20:5(5Z,8Z,10E,14Z,17Z)-OH(12)); PA(15:0/20:5(5Z,8Z,11Z,14Z,16E)-OH(18)); PA(15:0/20:5(5Z,8Z,11Z,14Z,16E)-OH(18R)); PA(15:0/20:5(5Z,8Z,11Z,14Z,17Z)); PA(15:0/20:5(6E,8Z,11Z,14Z,17Z)-OH(5)); PA(15:0/20:5(7Z,9Z,11E,13E,17Z)-3OH(5,6,15)); PA(15:0/22:0); PA(15:0/22:1(13Z)); PA(15:0/22:2(13Z,16Z)); PA(15:0/22:4(7Z,10Z,13Z,16Z)); PA(15:0/22:5(4Z,7Z,10Z,13Z,16Z)); PA(15:0/22:5(4Z,7Z,10Z,13Z,19Z)-O(16,17)); PA(15:0/22:5(7Z,10Z,13Z,16Z,19Z)); PA(15:0/22:6(4Z,7Z,10Z,12E,16Z,19Z)-OH(14)); PA(15:0/22:6(4Z,7Z,10Z,13E,15E,19Z)-OH(17)); PA(15:0/22:6(4Z,7Z,10Z,13Z,16Z,19Z)); PA(15:0/22:6(4Z,7Z,11E,13Z,15E,19Z)-2OH(10S,17)); PA(15:0/22:6(4Z,8Z,10Z,13Z,16Z,19Z)-OH(7)); PA(15:0/22:6(5Z,7Z,10Z,13Z,16Z,19Z)-OH(4)); PA(15:0/22:6(5Z,8E,10Z,13Z,15E,19Z)-2OH(7S, 17S)); PA(15:0/24:0); PA(15:0/24:1(15Z)); PA(15:0/5-iso PGF2VI); PA(15:0/6 keto-PGF1alpha); PA(15:0/LTE4); PA(15:0/PGD1); PA(15:0/PGD2); PA(15:0/PGE1); PA(15:0/PGE2); PA(15:0/PGF1alpha); PA(15:0/PGF2alpha); PA(15:0/PGJ2); PA(15:0/TXB2); PA(16:0/14:0); PA(16:0/14:1(9Z)); PA(16:0/15:0); PA(16:0/18:1(12Z)-2OH(9,10)); PA(16:0/18:1(12Z)-O(9S,10R)); PA(16:0/18:1(9Z)-O(12,13)); PA(16:0/18:2(10E,12Z)+=O(9)); PA(16:0/18:2(9Z,11E)+=O(13)); PA(16:0/18:3(10,12,15)-OH(9)); PA(16:0/18:3(6Z,9Z,12Z)); PA(16:0/18:3(9,11,15)-OH(13)); PA(16:0/18:3(9Z,12Z,15Z)); PA(16:0/18:4(6Z,9Z,12Z,15Z)); PA(16:0/20:0); PA(16:0/20:2(11Z,14Z)); PA(16:0/20:3(5Z,11Z,14Z)-O(8,9)); PA(16:0/20:3(5Z,8Z,11Z)); PA(16:0/20:3(5Z,8Z,11Z)-O(14R,15S)); PA(16:0/20:3(5Z,8Z,14Z)-O(11S,12R)); PA(16:0/20:3(6,8,11)-OH(5)); PA(16:0/20:3(8Z,11Z,14Z)); PA(16:0/20:3(8Z,11Z,14Z)-2OH(5,6)); PA(16:0/20:3(8Z,11Z,14Z)-O(5,6)); PA(16:0/20:4(5E,8Z,12Z,14Z)-OH(11R)); PA(16:0/20:4(5Z,7E,11Z,14Z)-OH(9)); PA(16:0/20:4(5Z,8Z,10E,14Z)-OH(12S)); PA(16:0/20:4(5Z,8Z,11Z,13E)+=O(15)); PA(16:0/20:4(5Z,8Z,11Z,13E)-OH(15S)); PA(16:0/20:4(5Z,8Z,11Z,14Z)); PA(16:0/20:4(5Z,8Z,11Z,14Z)-OH(16R)); PA(16:0/20:4(5Z,8Z,11Z,14Z)-OH(17)); PA(16:0/20:4(5Z,8Z,11Z,14Z)-OH(18R)); PA(16:0/20:4(5Z,8Z,11Z,14Z)-OH(19S)); PA(16:0/20:4(5Z,8Z,11Z,14Z)-OH(20)); PA(16:0/20:4(6E,8Z,11Z,13E)-2OH(5S,15S)); PA(16:0/20:4(6E,8Z,11Z,14Z)+=O(5)); PA(16:0/20:4(6E,8Z,11Z,14Z)-OH(5S)); PA(16:0/20:4(6Z,8E,10E,14Z)-2OH(5S,12R)); PA(16:0/20:4(7E,9E,11Z,13E)-3OH(5S,6R,15S)); PA(16:0/20:4(8Z,11Z,14Z,17Z)); PA(16:0/20:4(8Z,11Z,14Z,17Z)-2OH(5S,6R)); PA(16:0/20:5(5Z,8Z,10E,14Z,17Z)-OH(12)); PA(16:0/20:5(5Z,8Z,11Z,14Z,16E)-OH(18)); PA(16:0/20:5(5Z,8Z,11Z,14Z,16E)-OH(18R)); PA(16:0/20:5(5Z,8Z,11Z,14Z,17Z)); PA(16:0/20:5(6E,8Z,11Z,14Z,17Z)-OH(5)); PA(16:0/20:5(7Z,9Z,11E,13E,17Z)-3OH(5,6,15)); PA(16:0/22:0); PA(16:0/22:1(13Z)); PA(16:0/22:2(13Z,16Z)); PA(16:0/22:4(7Z,10Z,13Z,16Z)); PA(16:0/22:5(4Z,7Z,10Z,13Z,16Z)); PA(16:0/22:5(4Z,7Z,10Z,13Z,19Z)-O(16,17)); PA(16:0/22:5(7Z,10Z,13Z,16Z,19Z)); PA(16:0/22:6(4Z,7Z,10Z,12E,16Z,19Z)-OH(14)); PA(16:0/22:6(4Z,7Z,10Z,13E,15E,19Z)-OH(17)); PA(16:0/22:6(4Z,7Z,10Z,13Z,16Z,19Z)); PA(16:0/22:6(4Z,7Z,11E,13Z,15E,19Z)-2OH(10S,17)); PA(16:0/22:6(4Z,8Z,10Z,13Z,16Z,19Z)-OH(7)); PA(16:0/22:6(5Z,7Z,10Z,13Z,16Z,19Z)-OH(4)); PA(16:0/22:6(5Z,8E,10Z,13Z,15E,19Z)-2OH(7S, 17S)); PA(16:0/24:0); PA(16:0/24:1(15Z)); PA(16:0/5-iso PGF2VI); PA(16:0/6 keto-PGF1alpha); PA(16:0/LTE4); PA(16:0/PGD1); PA(16:0/PGD2); PA(16:0/PGE1); PA(16:0/PGE2); PA(16:0/PGF1alpha); PA(16:0/PGF2alpha); PA(16:0/PGJ2); PA(16:0/TXB2); PA(16:1(9Z)/14:0); PA(16:1(9Z)/14:1(9Z)); PA(16:1(9Z)/15:0); PA(16:1(9Z)/16:0); PA(16:1(9Z)/18:1(12Z)-2OH(9,10)); PA(16:1(9Z)/18:1(12Z)-O(9S,10R)); PA(16:1(9Z)/18:1(9Z)-O(12,13)); PA(16:1(9Z)/18:2(10E,12Z)+=O(9)); PA(16:1(9Z)/18:2(9Z,11E)+=O(13)); PA(16:1(9Z)/18:2(9Z,12Z)); PA(16:1(9Z)/18:3(10,12,15)-OH(9)); PA(16:1(9Z)/18:3(6Z,9Z,12Z)); PA(16:1(9Z)/18:3(9,11,15)-OH(13)); PA(16:1(9Z)/18:3(9Z,12Z,15Z)); PA(16:1(9Z)/18:4(6Z,9Z,12Z,15Z)); PA(16:1(9Z)/20:2(11Z,14Z)); PA(16:1(9Z)/20:3(5Z,11Z,14Z)-O(8,9)); PA(16:1(9Z)/20:3(5Z,8Z,11Z)); PA(16:1(9Z)/20:3(5Z,8Z,11Z)-O(14R,15S)); PA(16:1(9Z)/20:3(5Z,8Z,14Z)-O(11S,12R)); PA(16:1(9Z)/20:3(6,8,11)-OH(5)); PA(16:1(9Z)/20:3(8Z,11Z,14Z)); PA(16:1(9Z)/20:3(8Z,11Z,14Z)-2OH(5,6)); PA(16:1(9Z)/20:3(8Z,11Z,14Z)-O(5,6)); PA(16:1(9Z)/20:4(5E,8Z,12Z,14Z)-OH(11R)); PA(16:1(9Z)/20:4(5Z,7E,11Z,14Z)-OH(9)); PA(16:1(9Z)/20:4(5Z,8Z,10E,14Z)-OH(12S)); PA(16:1(9Z)/20:4(5Z,8Z,11Z,13E)+=O(15)); PA(16:1(9Z)/20:4(5Z,8Z,11Z,13E)-OH(15S)); PA(16:1(9Z)/20:4(5Z,8Z,11Z,14Z)); PA(16:1(9Z)/20:4(5Z,8Z,11Z,14Z)-OH(16R)); PA(16:1(9Z)/20:4(5Z,8Z,11Z,14Z)-OH(17)); PA(16:1(9Z)/20:4(5Z,8Z,11Z,14Z)-OH(18R)); PA(16:1(9Z)/20:4(5Z,8Z,11Z,14Z)-OH(19S)); PA(16:1(9Z)/20:4(5Z,8Z,11Z,14Z)-OH(20)); PA(16:1(9Z)/20:4(6E,8Z,11Z,13E)-2OH(5S,15S)); PA(16:1(9Z)/20:4(6E,8Z,11Z,14Z)+=O(5)); PA(16:1(9Z)/20:4(6E,8Z,11Z,14Z)-OH(5S)); PA(16:1(9Z)/20:4(6Z,8E,10E,14Z)-2OH(5S,12R)); PA(16:1(9Z)/20:4(7E,9E,11Z,13E)-3OH(5S,6R,15S)); PA(16:1(9Z)/20:4(8Z,11Z,14Z,17Z)); PA(16:1(9Z)/20:4(8Z,11Z,14Z,17Z)-2OH(5S,6R)); PA(16:1(9Z)/20:5(5Z,8Z,10E,14Z,17Z)-OH(12)); PA(16:1(9Z)/20:5(5Z,8Z,11Z,14Z,16E)-OH(18)); PA(16:1(9Z)/20:5(5Z,8Z,11Z,14Z,16E)-OH(18R)); PA(16:1(9Z)/20:5(5Z,8Z,11Z,14Z,17Z)); PA(16:1(9Z)/20:5(6E,8Z,11Z,14Z,17Z)-OH(5)); PA(16:1(9Z)/20:5(7Z,9Z,11E,13E,17Z)-3OH(5,6,15)); PA(16:1(9Z)/22:0); PA(16:1(9Z)/22:1(13Z)); PA(16:1(9Z)/22:2(13Z,16Z)); PA(16:1(9Z)/22:4(7Z,10Z,13Z,16Z)); PA(16:1(9Z)/22:5(4Z,7Z,10Z,13Z,16Z)); PA(16:1(9Z)/22:5(4Z,7Z,10Z,13Z,19Z)-O(16,17)); PA(16:1(9Z)/22:5(7Z,10Z,13Z,16Z,19Z)); PA(16:1(9Z)/22:6(4Z,7Z,10Z,12E,16Z,19Z)-OH(14)); PA(16:1(9Z)/22:6(4Z,7Z,10Z,13E,15E,19Z)-OH(17)); PA(16:1(9Z)/22:6(4Z,7Z,10Z,13Z,16Z,19Z)); PA(16:1(9Z)/22:6(4Z,7Z,11E,13Z,15E,19Z)-2OH(10S,17)); PA(16:1(9Z)/22:6(4Z,8Z,10Z,13Z,16Z,19Z)-OH(7)); PA(16:1(9Z)/22:6(5Z,7Z,10Z,13Z,16Z,19Z)-OH(4)); PA(16:1(9Z)/22:6(5Z,8E,10Z,13Z,15E,19Z)-2OH(7S, 17S)); PA(16:1(9Z)/24:0); PA(16:1(9Z)/24:1(15Z)); PA(16:1(9Z)/5-iso PGF2VI); PA(16:1(9Z)/6 keto-PGF1alpha); PA(16:1(9Z)/LTE4); PA(16:1(9Z)/PGD1); PA(16:1(9Z)/PGD2); PA(16:1(9Z)/PGE1); PA(16:1(9Z)/PGE2); PA(16:1(9Z)/PGF1alpha); PA(16:1(9Z)/PGF2alpha); PA(16:1(9Z)/PGJ2); PA(16:1(9Z)/TXB2); PA(17:0/18:1(12Z)-2OH(9,10)); PA(17:0/18:1(12Z)-O(9S,10R)); PA(17:0/18:1(9Z)-O(12,13)); PA(17:0/18:2(10E,12Z)+=O(9)); PA(17:0/18:2(9Z,11E)+=O(13)); PA(17:0/18:3(10,12,15)-OH(9)); PA(17:0/18:3(9,11,15)-OH(13)); PA(17:0/20:3(5Z,11Z,14Z)-O(8,9)); PA(17:0/20:3(5Z,8Z,11Z)-O(14R,15S)); PA(17:0/20:3(5Z,8Z,14Z)-O(11S,12R)); PA(17:0/20:3(6,8,11)-OH(5)); PA(17:0/20:3(8Z,11Z,14Z)-2OH(5,6)); PA(17:0/20:3(8Z,11Z,14Z)-O(5,6)); PA(17:0/20:4(5E,8Z,12Z,14Z)-OH(11R)); PA(17:0/20:4(5Z,7E,11Z,14Z)-OH(9)); PA(17:0/20:4(5Z,8Z,10E,14Z)-OH(12S)); PA(17:0/20:4(5Z,8Z,11Z,13E)+=O(15)); PA(17:0/20:4(5Z,8Z,11Z,13E)-OH(15S)); PA(17:0/20:4(5Z,8Z,11Z,14Z)-OH(16R)); PA(17:0/20:4(5Z,8Z,11Z,14Z)-OH(17)); PA(17:0/20:4(5Z,8Z,11Z,14Z)-OH(18R)); PA(17:0/20:4(5Z,8Z,11Z,14Z)-OH(19S)); PA(17:0/20:4(5Z,8Z,11Z,14Z)-OH(20)); PA(17:0/20:4(6E,8Z,11Z,13E)-2OH(5S,15S)); PA(17:0/20:4(6E,8Z,11Z,14Z)+=O(5)); PA(17:0/20:4(6E,8Z,11Z,14Z)-OH(5S)); PA(17:0/20:4(6Z,8E,10E,14Z)-2OH(5S,12R)); PA(17:0/20:4(7E,9E,11Z,13E)-3OH(5S,6R,15S)); PA(17:0/20:4(8Z,11Z,14Z,17Z)-2OH(5S,6R)); PA(17:0/20:5(5Z,8Z,10E,14Z,17Z)-OH(12)); PA(17:0/20:5(5Z,8Z,11Z,14Z,16E)-OH(18)); PA(17:0/20:5(5Z,8Z,11Z,14Z,16E)-OH(18R)); PA(17:0/20:5(6E,8Z,11Z,14Z,17Z)-OH(5)); PA(17:0/20:5(7Z,9Z,11E,13E,17Z)-3OH(5,6,15)); PA(17:0/22:5(4Z,7Z,10Z,13Z,19Z)-O(16,17)); PA(17:0/22:6(4Z,7Z,10Z,12E,16Z,19Z)-OH(14)); PA(17:0/22:6(4Z,7Z,10Z,13E,15E,19Z)-OH(17)); PA(17:0/22:6(4Z,7Z,11E,13Z,15E,19Z)-2OH(10S,17)); PA(17:0/22:6(4Z,8Z,10Z,13Z,16Z,19Z)-OH(7)); PA(17:0/22:6(5Z,7Z,10Z,13Z,16Z,19Z)-OH(4)); PA(17:0/22:6(5Z,8E,10Z,13Z,15E,19Z)-2OH(7S, 17S)); PA(17:0/5-iso PGF2VI); PA(17:0/6 keto-PGF1alpha); PA(17:0/LTE4); PA(17:0/PGD1); PA(17:0/PGD2); PA(17:0/PGE1); PA(17:0/PGE2); PA(17:0/PGF1alpha); PA(17:0/PGF2alpha); PA(17:0/PGJ2); PA(17:0/TXB2); PA(18:0/14:0); PA(18:0/14:1(9Z)); PA(18:0/15:0); PA(18:0/16:0); PA(18:0/16:1(9Z)); PA(18:0/18:1(12Z)-2OH(9,10)); PA(18:0/18:1(12Z)-O(9S,10R)); PA(18:0/18:1(9Z)-O(12,13)); PA(18:0/18:2(10E,12Z)+=O(9)); PA(18:0/18:2(9Z,11E)+=O(13)); PA(18:0/18:3(10,12,15)-OH(9)); PA(18:0/18:3(6Z,9Z,12Z)); PA(18:0/18:3(9,11,15)-OH(13)); PA(18:0/18:3(9Z,12Z,15Z)); PA(18:0/18:4(6Z,9Z,12Z,15Z)); PA(18:0/20:0); PA(18:0/20:1(11Z)); PA(18:0/20:2(11Z,14Z)); PA(18:0/20:3(5Z,11Z,14Z)-O(8,9)); PA(18:0/20:3(5Z,8Z,11Z)); PA(18:0/20:3(5Z,8Z,11Z)-O(14R,15S)); PA(18:0/20:3(5Z,8Z,14Z)-O(11S,12R)); PA(18:0/20:3(6,8,11)-OH(5)); PA(18:0/20:3(8Z,11Z,14Z)); PA(18:0/20:3(8Z,11Z,14Z)-2OH(5,6)); PA(18:0/20:3(8Z,11Z,14Z)-O(5,6)); PA(18:0/20:4(5E,8Z,12Z,14Z)-OH(11R)); PA(18:0/20:4(5Z,7E,11Z,14Z)-OH(9)); PA(18:0/20:4(5Z,8Z,10E,14Z)-OH(12S)); PA(18:0/20:4(5Z,8Z,11Z,13E)+=O(15)); PA(18:0/20:4(5Z,8Z,11Z,13E)-OH(15S)); PA(18:0/20:4(5Z,8Z,11Z,14Z)); PA(18:0/20:4(5Z,8Z,11Z,14Z)-OH(16R)); PA(18:0/20:4(5Z,8Z,11Z,14Z)-OH(17)); PA(18:0/20:4(5Z,8Z,11Z,14Z)-OH(18R)); PA(18:0/20:4(5Z,8Z,11Z,14Z)-OH(19S)); PA(18:0/20:4(5Z,8Z,11Z,14Z)-OH(20)); PA(18:0/20:4(6E,8Z,11Z,13E)-2OH(5S,15S)); PA(18:0/20:4(6E,8Z,11Z,14Z)+=O(5)); PA(18:0/20:4(6E,8Z,11Z,14Z)-OH(5S)); PA(18:0/20:4(6Z,8E,10E,14Z)-2OH(5S,12R)); PA(18:0/20:4(7E,9E,11Z,13E)-3OH(5S,6R,15S)); PA(18:0/20:4(8Z,11Z,14Z,17Z)); PA(18:0/20:4(8Z,11Z,14Z,17Z)-2OH(5S,6R)); PA(18:0/20:5(5Z,8Z,10E,14Z,17Z)-OH(12)); PA(18:0/20:5(5Z,8Z,11Z,14Z,16E)-OH(18)); PA(18:0/20:5(5Z,8Z,11Z,14Z,16E)-OH(18R)); PA(18:0/20:5(5Z,8Z,11Z,14Z,17Z)); PA(18:0/20:5(6E,8Z,11Z,14Z,17Z)-OH(5)); PA(18:0/20:5(7Z,9Z,11E,13E,17Z)-3OH(5,6,15)); PA(18:0/22:0); PA(18:0/22:1(13Z)); PA(18:0/22:2(13Z,16Z)); PA(18:0/22:4(7Z,10Z,13Z,16Z)); PA(18:0/22:5(4Z,7Z,10Z,13Z,16Z)); PA(18:0/22:5(4Z,7Z,10Z,13Z,19Z)-O(16,17)); PA(18:0/22:5(7Z,10Z,13Z,16Z,19Z)); PA(18:0/22:6(4Z,7Z,10Z,12E,16Z,19Z)-OH(14)); PA(18:0/22:6(4Z,7Z,10Z,13E,15E,19Z)-OH(17)); PA(18:0/22:6(4Z,7Z,10Z,13Z,16Z,19Z)); PA(18:0/22:6(4Z,7Z,11E,13Z,15E,19Z)-2OH(10S,17)); PA(18:0/22:6(4Z,8Z,10Z,13Z,16Z,19Z)-OH(7)); PA(18:0/22:6(5Z,7Z,10Z,13Z,16Z,19Z)-OH(4)); PA(18:0/22:6(5Z,8E,10Z,13Z,15E,19Z)-2OH(7S, 17S)); PA(18:0/24:0); PA(18:0/24:1(15Z)); PA(18:0/5-iso PGF2VI); PA(18:0/6 keto-PGF1alpha); PA(18:0/LTE4); PA(18:0/PGD1); PA(18:0/PGD2); PA(18:0/PGE1); PA(18:0/PGE2); PA(18:0/PGF1alpha); PA(18:0/PGF2alpha); PA(18:0/PGJ2); PA(18:0/TXB2); PA(18:1(11Z)/14:0); PA(18:1(11Z)/14:1(9Z)); PA(18:1(11Z)/15:0); PA(18:1(11Z)/16:0); PA(18:1(11Z)/16:1(9Z)); PA(18:1(11Z)/18:0); PA(18:1(11Z)/18:1(12Z)-2OH(9,10)); PA(18:1(11Z)/18:1(12Z)-O(9S,10R)); PA(18:1(11Z)/18:1(9Z)-O(12,13)); PA(18:1(11Z)/18:2(10E,12Z)+=O(9)); PA(18:1(11Z)/18:2(9Z,11E)+=O(13)); PA(18:1(11Z)/18:2(9Z,12Z)); PA(18:1(11Z)/18:3(10,12,15)-OH(9)); PA(18:1(11Z)/18:3(6Z,9Z,12Z)); PA(18:1(11Z)/18:3(9,11,15)-OH(13)); PA(18:1(11Z)/18:3(9Z,12Z,15Z)); PA(18:1(11Z)/18:4(6Z,9Z,12Z,15Z)); PA(18:1(11Z)/20:0); PA(18:1(11Z)/20:1(11Z)); PA(18:1(11Z)/20:2(11Z,14Z)); PA(18:1(11Z)/20:3(5Z,11Z,14Z)-O(8,9)); PA(18:1(11Z)/20:3(5Z,8Z,11Z)); PA(18:1(11Z)/20:3(5Z,8Z,11Z)-O(14R,15S)); PA(18:1(11Z)/20:3(5Z,8Z,14Z)-O(11S,12R)); PA(18:1(11Z)/20:3(6,8,11)-OH(5)); PA(18:1(11Z)/20:3(8Z,11Z,14Z)); PA(18:1(11Z)/20:3(8Z,11Z,14Z)-2OH(5,6)); PA(18:1(11Z)/20:3(8Z,11Z,14Z)-O(5,6)); PA(18:1(11Z)/20:4(5E,8Z,12Z,14Z)-OH(11R)); PA(18:1(11Z)/20:4(5Z,7E,11Z,14Z)-OH(9)); PA(18:1(11Z)/20:4(5Z,8Z,10E,14Z)-OH(12S)); PA(18:1(11Z)/20:4(5Z,8Z,11Z,13E)+=O(15))